Model Exported from COBRA Toolbox (emilpaulitz/PCM): THF biosynthesis
Organism: an organism or community that the file does not name
6 reactions and 4 genes.

reaction | equation | compartment | EC | gene rule | PMID
Tr_THF | 5,6,7,8-Tetrahydrofolate [cytosol] + THF biosynthesis ex-/import constraint [chloroplast] <=> 5,6,7,8-Tetrahydrofolate [chloroplast] | several | - | - | -
Folylpolyglutamate synthase, second glutamate | Adenosine 5-triphosphate + Glutamate + 2 H+, proton + 5,6,7,8-Tetrahydrofolate <=> Adenosine 5-diphosphate + Orthophosphate + THF-L-glutamate; Tetrahydropteroyldiglutamate; | chloroplast | 6.3.2.17 | - | -
Folylpolyglutamate synthase, third glutamate | Adenosine 5-triphosphate + Glutamate + THF-L-glutamate; Tetrahydropteroyldiglutamate; <=> Adenosine 5-diphosphate + Orthophosphate + Tetrahydropteroyltri-L-glutamate | chloroplast | 6.3.2.17 | - | -
chorismate:L-glutamine aminotransferase; 2.6.1.85 | Glutamine + H+, proton + Chorismate => Glutamate + 4-Amino-4-deoxychorismate | chloroplast | 2.6.1.85 | - | -
4-amino-4-deoxychorismate pyruvate-lyase; 4.1.3.38 | 4-Amino-4-deoxychorismate => Pyruvate + H+, proton + 4-Aminobenzoate; p-ABA | chloroplast | 4.1.3.38 | (Lj2g3v1129570.1 and At2g29690 and At3g55870 and Lj2g3v1129570.1) or (Lj2g3v1129570.1 and At2g29690 and At3g55870 and Lj2g3v1129570.1) or (Lj2g3v1129570.1 and At2g29690 and At3g55870 and Lj2g3v1129570.1) or (Lj2g3v1129570.1 and At2g29690 and At5g05730 and Lj2g3v1129570.1) or (Lj2g3v1129570.1 and At2g29690 and At5g05730 and Lj2g3v1129570.1) or (Lj2g3v1129570.1 and At2g29690 and At5g05730 and Lj2g3v1129570.1) | -
p-ABA transporter, precursor for THF production | 4-Aminobenzoate; p-ABA [chloroplast] => 4-Aminobenzoate; p-ABA [cytosol] + THF biosynthesis ex-/import constraint [chloroplast] | several | - | - | -

Genes: Lj2g3v1129570.1, At2g29690, At3g55870, At5g05730